AGORA2 Escherichia coli TW11039: Ubiquinone and other terpenoid-quinone biosynthesis
Organism: Escherichia coli TW11039
27 reactions and 16 genes.

1. oxidoreductase, EC 1.14.13.-
   2-Octaprenyl-3-methyl-6-methoxy-1,4-benzoquinone + NADPH + O2 -> H2O + NADP+ + 2-Octaprenyl-3-methyl-5-hydroxy-6-methoxy-1,4-benzoquinone  (cytosol)
   Genes: 1005518.3.1131_16.peg
   MetaNetX MNXR60025

2. 3-demethylubiquinone-9 3-o-methyltransferase, EC 2.1.1.64
   S-Adenosyl-L-methionine + 2-Octaprenyl-3-methyl-5-hydroxy-6-methoxy-1,4-benzoquinone <-> S-Adenosyl-L-homocysteine + Ubiquinone-8  (cytosol)
   Genes: 1005518.3.3434_11.peg or 1005518.3.3434_11.peg
   MetaNetX MNXR85363

3. S-adenosylmethione,2-demthylmenaquinone methyltransferase (menaquinone 7)
   S-Adenosyl-L-homocysteine + Menaquinol 7 + NADP+ -> 2-Demethylmenaquinone 7 + S-Adenosyl-L-methionine + NADPH  (cytosol)
   MetaNetX MNXR93929

4. 1,4-dihydroxy-2-naphthoate polyprenyltransferase, EC 2.5.1.74
   2-Demethylmenaquinone 7 + CO2 + NADH + Diphosphate -> 1,4-Dihydroxy-2-naphthoate + all-trans-Heptaprenyl diphosphate + NAD+  (cytosol)
   MetaNetX MNXR79883

5. 1,4-dihydroxy-2-naphthoate octaprenyltransferase
   1,4-Dihydroxy-2-naphthoate + all-trans-Octaprenyl diphosphate -> 2-Demethylmenaquinone 8 + CO2 + H+ + Diphosphate  (cytosol)
   Genes: 1005518.3.5343.peg

6. S-adenosylmethione:2-demthylmenaquinone methyltransferase (menaquinone 8)
   2-Demethylmenaquinone 8 + S-Adenosyl-L-methionine <-> S-Adenosyl-L-homocysteine + H+ + Menaquinone 8  (cytosol)
   Genes: 1005518.3.221.peg
   MetaNetX MNXR68360

7. 1,4-dihydroxy-2-naphthoate octaprenyltransferase, EC 2.5.1.74
   1,4-Dihydroxy-2-naphthoate + H+ + all-trans-Octaprenyl diphosphate -> 2-Demethylmenaquinol 8 + CO2 + Diphosphate  (cytosol)
   MetaNetX MNXR55224

8. S-adenosylmethione:2-demthylmenaquinole methyltransferase (menaquinone 8), EC 2.1.1.163
   2-Demethylmenaquinol 8 + S-Adenosyl-L-methionine -> S-Adenosyl-L-homocysteine + H+ + Menaquinol 8  (cytosol)
   MetaNetX MNXR710

9. 3-Dimethylubiquinonol 3-methyltransferase, EC 2.1.1.64
   2-Octaprenyl-3-methyl-5-hydroxy-6-methoxy-1,4-benzoquinol + S-Adenosyl-L-methionine -> S-Adenosyl-L-homocysteine + H+ + Ubiquinol-8  (cytosol)
   MetaNetX MNXR1632

10. 2-octaprenyl-6-hydroxyphenol methylase, EC 2.1.1.222, 2.1.1.64
   2-Octaprenyl-6-hydroxyphenol + S-Adenosyl-L-methionine -> 2-Octaprenyl-6-methoxyphenol + S-Adenosyl-L-homocysteine + H+  (cytosol)
   Genes: 1005518.3.3434_11.peg or 1005518.3.3434_11.peg
   MetaNetX MNXR3953

11. 2-octaprenyl-6-methoxyphenol hydroxylase, EC 1.14.13.-
   2-Octaprenyl-6-methoxyphenol + O2 -> 2-Octaprenyl-6-methoxy-1,4-benzoquinone + H2O  (cytosol)
   Genes: 1005518.3.4177.peg
   MetaNetX MNXR80794

12. 2-octaprenyl-6-methoxyphenol hydroxylase (anaerobic), EC 1.14.13.-
   2-Octaprenyl-6-methoxyphenol + 2 ATP + 3 H2O + NAD+ -> 2-Octaprenyl-6-methoxy-1,4-benzoquinol + 2 ADP + 3 H+ + NADH + 2 phosphate  (cytosol)

13. 2-Octaprenyl-6-methoxy-benzoquinol methylase, EC 2.1.1.201
   2-Octaprenyl-6-methoxy-1,4-benzoquinol + S-Adenosyl-L-methionine -> 2-Octaprenyl-3-methyl-6-methoxy- 1,4-benzoquinol + S-Adenosyl-L-homocysteine + H+  (cytosol)
   MetaNetX MNXR69584

14. 2-Octaprenyl-3-methyl-6-methoxy-1,4-benzoquinol hydroxylase (anaerobic), EC 1.14.13.-
   2-Octaprenyl-3-methyl-6-methoxy- 1,4-benzoquinol + 2 ATP + 3 H2O + NAD+ -> 2-Octaprenyl-3-methyl-5-hydroxy-6-methoxy-1,4-benzoquinol + 2 ADP + 3 H+ + NADH + 2 phosphate  (cytosol)
   MetaNetX MNXR69587

15. Chorismate pyruvate lyase, EC 4.1.3.40
   chorismate -> 4-hydroxybenzoate + Pyruvate  (cytosol)
   Genes: 1005518.3.5422_1.peg
   MetaNetX MNXR1161

16. Hydroxybenzoate octaprenyltransferase, EC 2.5.1.39
   4-hydroxybenzoate + all-trans-Octaprenyl diphosphate -> 3-Octaprenyl-4-hydroxybenzoate + Diphosphate  (cytosol)
   Genes: 1005518.3.5423_4.peg
   MetaNetX MNXR55621

17. Octaprenyl-hydroxybenzoate decarboxylase, EC 4.1.1.-
   3-Octaprenyl-4-hydroxybenzoate + H+ -> 2-Octaprenylphenol + CO2  (cytosol)
   Genes: 1005518.3.229_6.peg
   MetaNetX MNXR3978

18. 2-Octaprenylphenol hydroxylase (anaerobic)
   2-Octaprenylphenol + 2 ATP + 3 H2O + NAD+ -> 2-Octaprenyl-6-hydroxyphenol + 2 ADP + 3 H+ + NADH + 2 phosphate  (cytosol)
   MetaNetX MNXR3981

19. 2 succinyl 6 hydroxy 2 4 cyclohexadiene 1 carboxylate synthase, EC 4.2.99.20, 2.2.1.9
   2-Oxoglutarate + H+ + Isochorismate <-> 2-Succinyl-6-hydroxy-2,4-cyclohexadiene-1-carboxylate + CO2 + Pyruvate  (cytosol)
   MetaNetX MNXR27537

20. O-succinylbenzoate-CoA synthase, EC 4.2.1.-
   2-Succinyl-6-hydroxy-2,4-cyclohexadiene-1-carboxylate -> H2O + o-Succinylbenzoate  (cytosol)
   Genes: 1005518.3.3470.peg
   MetaNetX MNXR4945

21. o-succinylbenzoate-CoA ligase, EC 6.2.1.26
   ATP + CoA + o-Succinylbenzoate -> AMP + Diphosphate + O-Succinylbenzoyl-CoA  (cytosol)
   Genes: 1005518.3.3469.peg
   MetaNetX MNXR4944

22. 1,4-dihydroxy-2-naphthoyl-CoA synthase
   H+ + O-Succinylbenzoyl-CoA -> 1,4-Dihydroxy-2-naphthoyl-CoA + H2O  (cytosol)
   Genes: ECTW11039_RS10550

23. 1,4-dihydroxy-2-naphthoyl-CoA hydrolase
   1,4-Dihydroxy-2-naphthoyl-CoA + H2O -> CoA + 1,4-Dihydroxy-2-naphthoate + H+  (cytosol)
   Genes: 1005518.3.2682.peg

24. naphthoate synthase, EC 4.1.3.36
   O-Succinylbenzoyl-CoA -> CoA + 1,4-Dihydroxy-2-naphthoate  (cytosol)
   Genes: 1005518.3.3471.peg
   MetaNetX MNXR3857

25. isochorismate synthase, EC 5.4.99.6
   chorismate <-> Isochorismate  (cytosol)
   Genes: 1005518.3.3474.peg
   MetaNetX MNXR3070

26. 2-succinyl-5-enolpyruvyl-6-hydroxy-3-cyclohexene-1-carboxylic-acid synthase, EC 2.2.1.9
   2-Oxoglutarate + H+ + Isochorismate -> 2-Succinyl-5-enolpyruvyl-6-hydroxy-3-cyclohexene-1-carboxylate + CO2  (cytosol)
   Genes: 1005518.3.3473.peg
   MetaNetX MNXR57284

27. 2-succinyl-6-hydroxy-2,4-cyclohexadiene-1-carboxylate synthase, EC 4.2.99.20
   2-Succinyl-5-enolpyruvyl-6-hydroxy-3-cyclohexene-1-carboxylate -> 2-Succinyl-6-hydroxy-2,4-cyclohexadiene-1-carboxylate + Pyruvate  (cytosol)
   Genes: 1005518.3.3472.peg
   MetaNetX MNXR57288